Thiamine metabolism in Lactobacillus delbrueckii subsp. jakobsenii
Subsystem of Lactobacillus delbrueckii subsp. jakobsenii ZN7a-9 = DSM 26046 (Tjmoutinho/Lactobacillus), a genome-scale metabolic model of Lactobacillus delbrueckii subsp. jakobsenii. It holds 4 reactions and 4 genes.
The model file names no subsystems; reactions are grouped by the subsystem or pathway that their identifiers have in BiGG, VMH, KEGG or MetaCyc, so a group may be only a fragment of its pathway.

1. ATP:thiamine diphosphotransferase, EC 2.7.6.2
   ATP + Thiamin <-> AMP + TPP + H+  (cytosol)
   Genes: 1217420_._5_._peg_._384

2. ATP:thiamin-phosphate phosphotransferase, EC 2.7.4.16
   ATP + H+ + Thiamine phosphate <-> ADP + TPP  (cytosol)
   Genes: 1217420_._5_._peg_._445

3. Thiamin hydrolase, EC 3.5.99.2
   H2O + Thiamin -> H+ + Toxopyrimidine + 4-Methyl-5--2-hydroxyethyl-thiazole  (cytosol)
   Genes: 1217420_._5_._peg_._207

4. 1-Deoxy-D-xylulose-5-phosphate pyruvate-lyase (carboxylating), EC 2.2.1.7
   Pyruvate + H+ + Glyceraldehyde3-phosphate -> CO2 + 1-deoxy-D-xylulose5-phosphate  (cytosol)
   Genes: 1217420_._5_._peg_._1804